One subsystem of Pseudomonas_SEED_model (gregmedlock/psy_recon), a genome-scale metabolic model of an organism or community that the file does not name: 4 reactions.
The model file names no subsystems; reactions are grouped by the subsystem or pathway that their identifiers have in BiGG, VMH, KEGG or MetaCyc, so a group may be only a fragment of its pathway.

1. rxn07875, EC 1.2.1.-, 1.2.1.86
   H2O + NAD + Geranial <-> NADH + 2 H+ + Geranic acid  (cytosol_0)

2. rxn07876, EC 1.2.1.-
   H2O + NAD + (R)-(+)-Citronellal <-> NADH + 2 H+ + Citronellate  (cytosol_0)

3. rxn07885, EC 1.2.1.-
   H2O + NAD + (S)-(-)-Citronellal <-> NADH + 2 H+ + Citronellate  (cytosol_0)

4. 3-hydroxy-5-methylhex-4-enoyl-CoA:NAD+ oxidoreductase, EC 1.1.1.35
   NAD + 3-Hydroxy-5-methylhex-4-enoyl-CoA <-> NADH + H+ + 5-Methyl-3-oxo-4-hexenoyl-CoA  (cytosol_0)

Subsystem: Geraniol degradation